Nicotinate and nicotinamide metabolism in Gardnerella vaginalis
Subsystem of 2702.151 (emmamglass/bacterialvaginosis_interactions), a genome-scale metabolic model of Gardnerella vaginalis. It holds 10 reactions and 12 genes.
The model file names no subsystems; reactions are grouped by the subsystem or pathway that their identifiers have in BiGG, VMH, KEGG or MetaCyc, so a group may be only a fragment of its pathway.
Gene identifiers with a prefix, such as bana:BARAN1_0251, appear to be sequence matches in KEGG and can belong to other species.

1. Nicotinamide ribonucleotide phosphohydrolase, EC 3.1.3.5
   Nicotinamide ribonucleotide + H2O <-> N-Ribosylnicotinamide + Phosphate  (cytosol)
   Genes: bana:BARAN1_0251

2. N-ribosylnicotinamide ribohydrolase, EC 3.2.2.-, 3.2.2.1
   H2O + N-Ribosylnicotinamide -> Nicotinamide + beta-D-Ribofuranose + H+  (cytosol)
   Genes: gva:HMPREF0424_0319 or gva:HMPREF0424_0577

3. Nicotinamidase, EC 3.5.1.19, 3.5.1.4
   H2O + Nicotinamide <-> NH3 + Niacin  (cytosol)
   Genes: tch:CHITON_0757 or tep:TepRe1_1603

4. Nicotinate Phosphoribosyltransferase, EC 2.4.2.11
   PPi + Nicotinate ribonucleotide <-> PRPP + Niacin  (cytosol)
   Genes: aaxa:NCTC10138_01451 or gva:HMPREF0424_0330

5. Atp:Nicotinamide-Nucleotide Adenylyltransferase, Nucleus, EC 2.7.7.1, 2.7.7.18
   ATP + Nicotinamide ribonucleotide <-> NAD + PPi  (cytosol)
   Genes: mul:MUL_3692 or gva:HMPREF0424_1016

6. Rxnbwi-19.X, EC 2.7.1.23
   ATP + NAD <-> NADP + ADP + H+  (cytosol)
   Genes: gva:HMPREF0424_0680

7. Nicotinamide-D-ribonucleotide amidohydrolase, EC 3.5.1.42
   H2O + Nicotinamide ribonucleotide <-> NH3 + Nicotinate ribonucleotide  (cytosol)
   Genes: gva:HMPREF0424_1022

8. Nicotinate D-ribonucleotide phosphohydrolase, EC 3.1.3.5
   Nicotinate ribonucleotide + H2O -> Nicotinate D-ribonucleoside + Phosphate  (cytosol)
   Genes: bana:BARAN1_0251

9. Atp:Nicotinamide-Nucleotide Adenylyltransferase, Nucleus, EC 2.7.7.1, 2.7.7.18
   ATP + Nicotinate ribonucleotide -> PPi + Deamido-NAD  (cytosol)
   Genes: mul:MUL_3692 or gva:HMPREF0424_1016

10. Nad(+) Synthase (Glutamine-Hydrolysing), EC 6.3.5.1
   Deamido-NAD + H2O + ATP + L-Glutamine -> NAD + PPi + AMP + L-Glutamate + 2 H+  (cytosol)
   Genes: gva:HMPREF0424_0887

Genes: bana:BARAN1_0251, gva:HMPREF0424_0887, aaxa:NCTC10138_01451, gva:HMPREF0424_0330, mul:MUL_3692, gva:HMPREF0424_1016, gva:HMPREF0424_0680, gva:HMPREF0424_0319, gva:HMPREF0424_0577, gva:HMPREF0424_1022, tch:CHITON_0757, tep:TepRe1_1603